miBC2022_Anaerotardibacter_muris_CLA_AA_M13-draft (thh32/MiMiC2): L-leucine degradation I
Organism: an organism or community that the file does not name
4 reactions and 3 genes.

reaction | equation | compartment | EC | gene rule | PMID
rxn00806_c0: L-Leucine:2-oxoglutarate aminotransferase | 2-Oxoglutarate + L-Leucine <=> L-Glutamate + 4MOP | cytosol | 2.6.1.42 | NODE_1_length_475860_cov_74.251346_391914_390994 or NODE_1_length_475860_cov_74.251346_374836_373673 | -
rxn00903_c0: L-Valine:2-oxoglutarate aminotransferase | 2-Oxoglutarate + L-Valine <=> L-Glutamate + 3-Methyl-2-oxobutanoate | cytosol | 2.6.1.42 | NODE_1_length_475860_cov_74.251346_391914_390994 or NODE_1_length_475860_cov_74.251346_374836_373673 | -
rxn01575_c0: L-Isoleucine:2-oxoglutarate aminotransferase | 2-Oxoglutarate + L-Isoleucine <=> L-Glutamate + 3MOP | cytosol | 2.6.1.42 | NODE_1_length_475860_cov_74.251346_391914_390994 or NODE_1_length_475860_cov_74.251346_374836_373673 | -
rxn02889_c0: 3-Methylcrotonoyl-CoA:carbon-dioxide ligase (ADP-forming) | ATP + H2CO3 + Dimethylacryloyl-CoA => H+ + ADP + Phosphate + 3-Methylglutaconyl-CoA | cytosol | 6.4.1.4 | NODE_8_length_82720_cov_50.464068_80692_82314 | -

Genes: NODE_1_length_475860_cov_74.251346_391914_390994, NODE_1_length_475860_cov_74.251346_374836_373673, NODE_8_length_82720_cov_50.464068_80692_82314